One subsystem of AGORA2 Staphylococcus aureus M0450, a genome-scale metabolic model of Staphylococcus aureus M0450, version 2.01: 22 reactions and 23 genes.

1. aspartate kinase, irreversible
   L-aspartate + ATP → 4-Phospho-L-aspartate + ADP  (cytosol)
   Genes: 1157030.3.1268.peg or 1157030.3.1332.peg

2. aspartate-semialdehyde dehydrogenase, EC 1.2.1.11
   L-Aspartate 4-semialdehyde + NADP+ + phosphate ⇌ 4-Phospho-L-aspartate + H+ + NADPH  (cytosol)
   Genes: 1157030.3.1333_2.peg
   MetaNetX MNXR832

3. choline dehydrogenase, EC 1.1.1.-, 1.1.1.1
   Choline + NAD+ → betaine aldehyde + H+ + NADH  (cytosol)
   Genes: U13_RS16810
   Rhea 33054; KEGG R08557; MetaNetX MNXR96697

4. betaine-aldehyde dehydrogenase, EC 1.2.1.8
   betaine aldehyde + H2O + NAD+ → glycine betaine + 2 H+ + NADH  (cytosol)
   Genes: U13_RS16815
   Rhea 15308; KEGG R02565; MetaNetX MNXR96237

5. betaine-aldehyde dehydrogenase, EC 1.2.1.8
   betaine aldehyde + H2O + NADP+ → glycine betaine + 2 H+ + NADPH  (cytosol)
   Genes: U13_RS16815
   Rhea 30070; KEGG R02566; MetaNetX MNXR96238

6. glycerate dehydrogenase, EC 1.1.1.29
   H+ + 3-hydroxypyruvate + NADH ⇌ D-glycerate + NAD+  (cytosol)
   Genes: U13_RS15305 or U13_RS08145
   MetaNetX MNXR2769

7. Glycerate dehydrogenase (NADP), EC 1.1.1.79, 1.1.1.81
   H+ + 3-hydroxypyruvate + NADPH ⇌ D-glycerate + NADP+  (cytosol)
   Genes: U13_RS15305 or U13_RS08145
   MetaNetX MNXR3016

8. homoserine dehydrogenase (NADH), EC 1.1.1.3
   L-homoserine + NAD+ ⇌ L-Aspartate 4-semialdehyde + H+ + NADH  (cytosol)
   Genes: 1157030.3.1269.peg
   MetaNetX MNXR3044

9. homoserine dehydrogenase (NADPH), EC 1.1.1.3
   L-homoserine + NADP+ ⇌ L-Aspartate 4-semialdehyde + H+ + NADPH  (cytosol)
   Genes: 1157030.3.1269.peg
   MetaNetX MNXR3045

10. homoserine kinase, EC 2.7.1.39
   ATP + L-homoserine → ADP + H+ + O-phosphonato-L-homoserine(2-)  (cytosol)
   Genes: 1157030.3.1271_6.peg
   Rhea 13988; KEGG R01771; MetaNetX MNXR100737

11. Threonine Synthase, EC 4.2.3.1
   H2O + O-phosphonato-L-homoserine(2-) → phosphate + L-threonine  (cytosol)
   Genes: 1157030.3.1270.peg
   KEGG R01466; MetaNetX MNXR104846

12. Threonine aldolase
   L-threonine → Acetaldehyde + Glycine  (cytosol)
   Genes: 1157030.3.1257.peg

13. glycine-cleavage complex, EC 1.4.4.2
   Glycine + H+ + Lipoylprotein → S-Aminomethyldihydrolipoylprotein + CO2  (cytosol)
   Genes: U13_RS11470 or U13_RS11475
   MetaNetX MNXR55549

14. glycine cleavage complex, EC 2.1.2.10
   S-Aminomethyldihydrolipoylprotein + 5,6,7,8-Tetrahydrofolate → Dihydrolipolprotein + 5,10-Methylenetetrahydrofolate + Ammonium  (cytosol)
   Genes: U13_RS11480 and U13_RS07740
   MetaNetX MNXR82977

15. glycine-cleavage complex, EC 1.8.1.4
   Dihydrolipolprotein + NAD+ → H+ + Lipoylprotein + NADH  (cytosol)
   Genes: (unknown gene and U13_RS07740) or (U13_RS11470 and U13_RS07740 and U13_RS11475)
   MetaNetX MNXR2572

16. Glycine Hydroxymethyltransferase, Reversible, EC 2.1.2.1
   L-serine + 5,6,7,8-Tetrahydrofolate ⇌ Glycine + H2O + 5,10-Methylenetetrahydrofolate  (cytosol)
   Genes: 1157030.3.2027.peg
   Rhea 15484; KEGG R00945; MetaNetX MNXR100142

17. glycine C-acetyltransferase irreversible
   Acetyl-CoA + Glycine → L-2-amino-3-oxobutanoic acid + CoA  (cytosol)
   Genes: 1157030.3.462_4.peg

18. L-threonine dehydrogenase, EC 1.1.1.103
   NAD+ + L-threonine → L-2-amino-3-oxobutanoic acid + H+ + NADH  (cytosol)
   Genes: 1157030.3.465.peg
   MetaNetX MNXR69968

19. L-Threonine Deaminase, EC 4.3.1.19
   L-threonine → 2-Oxobutanoate + Ammonium  (cytosol)
   Genes: 1157030.3.1375_2.peg or 1157030.3.1976_3.peg
   KEGG R00996; MetaNetX MNXR104714

20. 3-Phospho-D-glycerateNAD+ 2-oxidoreductase, EC 1.1.1.95
   3-Phospho-D-glycerate + NAD+ ⇌ 3-phosphonatooxypyruvate(3-) + H+ + NADH  (cytosol)
   Genes: U13_RS12380
   MetaNetX MNXR4184

21. Phosphoserine Transaminase, EC 2.6.1.52
   3-phosphonatooxypyruvate(3-) + L-glutamate → 2-Oxoglutarate + O-Phospho-L-serine  (cytosol)
   Genes: 1157030.3.1659_3.peg
   Rhea 14332; KEGG R04173; MetaNetX MNXR103225

22. Phosphoserine Phosphatase (L-Serine), EC 3.1.3.3
   H2O + O-Phospho-L-serine → phosphate + L-serine  (cytosol)
   Genes: 1157030.3.1661_4.peg
   Rhea 21211; KEGG R00582; MetaNetX MNXR103260

Genes: 1157030.3.1333_2.peg, 1157030.3.1268.peg, 1157030.3.1332.peg, U13_RS16815, U13_RS16810, U13_RS11470, U13_RS11475, U13_RS11480, U13_RS07740, 1157030.3.2027.peg, 1157030.3.462_4.peg, U13_RS15305, U13_RS08145, 1157030.3.1269.peg, 1157030.3.1271_6.peg, U13_RS12380, 1157030.3.1659_3.peg, 1157030.3.1661_4.peg, 1157030.3.1257.peg, 1157030.3.465.peg, 1157030.3.1375_2.peg, 1157030.3.1976_3.peg, 1157030.3.1270.peg

Subsystem: Glycine, serine, alanine, and threonine metabolism